Blood group biosynthesis in Homo sapiens
Subsystem of blankName (saracardoso/Metabolic_Models), a genome-scale metabolic model of Homo sapiens. It holds 49 reactions and 16 genes.

1. MAR08275, EC 2.4.1.206
   LacCer pool + UDP-N-acetylglucosamine => H+ + lc3Cer + UDP  (Golgi apparatus)
   Genes: B3GNT5
   KEGG R05971; MetaNetX MNXR96198

2. MAR08276, EC 2.4.1.-
   lc3Cer + UDP-galactose => H+ + lc4Cer + UDP  (Golgi apparatus)
   Genes: B3GALT5
   KEGG R06006; MetaNetX MNXR96167

3. MAR08262, EC 2.4.1.69
   GDP-L-fucose + lc4Cer => GDP + H+ + type I H glycolipid  (Golgi apparatus)
   Genes: FUT1 or FUT2
   MetaNetX MNXR99725

4. MAR08263
   type I H glycolipid + UDP-N-acetyl-D-galactosamine => H+ + type I A glycolipid + UDP  (Golgi apparatus)
   Genes: ABO
   MetaNetX MNXR95168 Closed in the default model.

5. MAR08264, EC 2.4.1.65
   GDP-L-fucose + type I A glycolipid => fucacgalfucgalacglcgalgluside heparan sulfate + GDP + H+  (Golgi apparatus)
   Genes: FUT5 or FUT6 or FUT3
   KEGG R06162; MetaNetX MNXR99741 Closed in the default model.

6. MAR08267, EC 2.4.1.40
   type I H glycolipid + UDP-galactose => H+ + type I B glycolipid + UDP  (Golgi apparatus)
   Genes: ABO
   MetaNetX MNXR95170 Closed in the default model.

7. MAR08268, EC 2.4.1.65
   GDP-L-fucose + type I B glycolipid => fucgalfucgalacglcgalgluside heparan sulfate + GDP + H+  (Golgi apparatus)
   Genes: FUT5 or FUT6 or FUT3
   KEGG R06162; MetaNetX MNXR99745 Closed in the default model.

8. MAR08271, EC 2.4.1.65
   GDP-L-fucose + type I H glycolipid => GDP + glycolipid + H+  (Golgi apparatus)
   Genes: FUT5 or FUT6 or FUT3
   MetaNetX MNXR99743 Closed in the default model.

9. Fucosyltransferase 3 (Galactoside 3 (4)-L-Fucosyltransferase, Lewis Blood Group Included) 1 (MAR01118), EC 2.4.1.65
   GDP-L-fucose + type I H glycolipid => GDP + H+ + Leb Glycolipid  (Golgi apparatus)
   Genes: FUT3
   Evidence: PMID 12424536, 12493760, 1977660
   MetaNetX MNXR99739

10. MAR08318, EC 2.4.99.6
   CMP-N-acetylneuraminate + lc4Cer => acngalacglcgalgluside heparan sulfate + CMP + H+  (Golgi apparatus)
   Genes: ST3GAL4 or ST3GAL3
   MetaNetX MNXR104549

11. MAR08319
   acngalacglcgalgluside heparan sulfate + GDP-L-fucose => GDP + H+ + IV3Neu5Ac,III4Fuc-Lc4Cer  (Golgi apparatus)
   Genes: FUT3
   MetaNetX MNXR99739

12. MAR08277, EC 2.4.1.-
   lc3Cer + UDP-galactose => H+ + lactoneotetraosylceramide + UDP  (Golgi apparatus)
   Genes: B3GNT3
   MetaNetX MNXR96173

13. MAR08278, EC 2.4.1.-
   lactoneotetraosylceramide + UDP-N-acetylglucosamine => H+ + nLc5Cer + UDP  (Golgi apparatus)
   Genes: B3GNT2
   MetaNetX MNXR96169

14. MAR08279, EC 2.4.1.-
   nLc5Cer [Golgi apparatus] + UDP-galactose [Golgi apparatus] => H+ [Golgi apparatus] + nLc6Cer [cytosol] + UDP [Golgi apparatus]
   Genes: B3GNT3
   MetaNetX MNXR96177 Closed in the default model.

15. UDP-GlcNac:Betagal Beta-1, 3-N-Acetylglucosaminyltransferase 3, Golgi Apparatus (MAR00081)
   nLc5Cer + UDP-galactose => H+ + nLc6Cer + UDP  (Golgi apparatus)
   Genes: B3GNT3
   Evidence: PMID 10072769
   MetaNetX MNXR96177

16. MAR08291, EC 2.4.1.69
   GDP-L-fucose + nLc6Cer => GDP + H+ + VI2Fuc-nLc6  (Golgi apparatus)
   Genes: FUT1 or FUT2
   KEGG R06035; MetaNetX MNXR99731 Closed in the default model.

17. MAR08292, EC 2.4.1.40
   UDP-N-acetyl-D-galactosamine + VI2Fuc-nLc6 => acgalfucgalacglcgal14acglcgalgluside heparan sulfate + H+ + UDP  (Golgi apparatus)
   Genes: ABO
   MetaNetX MNXR95178 Closed in the default model.

18. MAR08293, EC 2.4.1.-
   acgalfucgalacglcgal14acglcgalgluside heparan sulfate + UDP-galactose => galacgalfucgalacglcgal14acglcgalgluside heparan sulfate + H+ + UDP  (Golgi apparatus)
   Genes: B3GNT3
   MetaNetX MNXR96179 Closed in the default model.

19. MAR08294, EC 2.4.1.69
   galacgalfucgalacglcgal14acglcgalgluside heparan sulfate + GDP-L-fucose => fucgalacgalfucgalacglcgal14acglcgalgluside heparan sulfate + GDP + H+  (Golgi apparatus)
   Genes: FUT1 or FUT2
   MetaNetX MNXR99733 Closed in the default model.

20. MAR08295, EC 2.4.1.40
   fucgalacgalfucgalacglcgal14acglcgalgluside heparan sulfate + UDP-N-acetyl-D-galactosamine => H+ + type IIIAb + UDP  (Golgi apparatus)
   Genes: ABO
   MetaNetX MNXR95180 Closed in the default model.

21. MAR08298, EC 2.4.1.40
   UDP-galactose + VI2Fuc-nLc6 => galfucgalacglcgal14acglcgalgluside heparan sulfate + H+ + UDP  (Golgi apparatus)
   Genes: ABO
   MetaNetX MNXR95182 Closed in the default model.

22. MAR08330, EC 2.4.1.-
   GDP-L-fucose + VI2Fuc-nLc6 => fucfucgalacglcgal14acglcgalgluside heparan sulfate + GDP + H+  (Golgi apparatus)
   Genes: FUT9
   MetaNetX MNXR99757 Closed in the default model.

23. MAR08331, EC 2.4.1.-
   fucfucgalacglcgal14acglcgalgluside heparan sulfate + GDP-L-fucose => fucfucfucgalacglcgal14acglcgalgluside heparan sulfate + GDP + H+  (Golgi apparatus)
   Genes: FUT9
   MetaNetX MNXR99759 Closed in the default model.

24. MAR08305
   nLc6Cer + UDP-N-acetylglucosamine => H+ + nLc7Cer + UDP  (Golgi apparatus)
   Genes: B3GNT2
   KEGG R05974; MetaNetX MNXR96171

25. MAR08306, EC 2.4.1.-
   nLc7Cer + UDP-galactose => H+ + nLc8Cer + UDP  (Golgi apparatus)
   Genes: B3GNT3
   KEGG R06097; MetaNetX MNXR96183

26. MAR08307, EC 2.4.1.-
   GDP-L-fucose + nLc8Cer => fucgalacglc13galacglcgal14acglcgalgluside heparan sulfate + GDP + H+  (Golgi apparatus)
   Genes: FUT9
   MetaNetX MNXR99769

27. MAR08308, EC 2.4.1.-
   fucgalacglc13galacglcgal14acglcgalgluside heparan sulfate + GDP-L-fucose => fucfucgalacglc13galacglcgal14acglcgalgluside heparan sulfate + GDP + H+  (Golgi apparatus)
   Genes: FUT9
   MetaNetX MNXR99747

28. MAR08309, EC 2.4.1.-
   fucfucgalacglc13galacglcgal14acglcgalgluside heparan sulfate + GDP-L-fucose => fucfucfucgalacglc13galacglcgal14acglcgalgluside heparan sulfate + GDP + H+  (Golgi apparatus)
   Genes: FUT9
   MetaNetX MNXR99749

29. MAR08316, EC 2.4.1.150
   nLc6Cer + UDP-N-acetylglucosamine => G00077 + H+ + UDP  (Golgi apparatus)
   Genes: GCNT2
   KEGG R06189; MetaNetX MNXR100079 Closed in the default model.

30. MAR08317, EC 2.4.1.-
   G00077 [Golgi apparatus] + UDP-galactose [Golgi apparatus] => H+ [cytosol] + iso-nLc8Cer [cytosol] + UDP [Golgi apparatus]
   Genes: B3GNT3
   MetaNetX MNXR96181 Closed in the default model.

31. UDP-GlcNac:Betagal Beta-1, 3-N-Acetylglucosaminyltransferase 3, Golgi Apparatus (MAR00082)
   G00077 + UDP-galactose => H+ + UDP + I-Antigen  (Golgi apparatus)
   Genes: B3GNT3
   Evidence: PMID 10072769
   MetaNetX MNXR96181 Closed in the default model.

32. Galactoside 2-Alpha-L-Fucosyltransferase 1 (MAR01083), EC 2.4.1.69
   2 GDP-L-fucose + I-Antigen => fucfucgalacglcgalacglcgal14acglcgalgluside heparan sulfate + 2 GDP + 2 H+  (Golgi apparatus)
   Genes: FUT1
   Evidence: PMID 2118655
   MetaNetX MNXR99731 Closed in the default model.

33. MAR08302, EC 2.4.1.40
   fucfucgalacglcgalacglcgal14acglcgalgluside heparan sulfate + 2 UDP-galactose => galgalfucfucgalacglcgalacglcgal14acglcgalgluside heparan sulfate + 2 H+ + 2 UDP  (Golgi apparatus)
   Genes: ABO
   MetaNetX MNXR95184 Closed in the default model.

34. MAR08332, EC 2.4.1.-
   GDP-L-fucose + nLc6Cer => GDP + H+ + V3Fuc-nLc6Cer  (Golgi apparatus)
   Genes: FUT9
   KEGG R06038; MetaNetX MNXR99761 Closed in the default model.

35. MAR08333, EC 2.4.1.-
   GDP-L-fucose + V3Fuc-nLc6Cer => fucfuc132galacglcgal14acglcgalgluside heparan sulfate + GDP + H+  (Golgi apparatus)
   Genes: FUT9
   MetaNetX MNXR99763 Closed in the default model.

36. MAR08334, EC 2.4.1.-
   GDP-L-fucose + nLc6Cer => GDP + H+ + III3Fuc-nLc6Cer  (Golgi apparatus)
   Genes: FUT9
   KEGG R06230; MetaNetX MNXR99768 Closed in the default model.

37. MAR08337, EC 2.4.99.10
   CMP-N-acetylneuraminate + nLc6Cer => CMP + H+ + VI3NeuAc-nLc6Cer  (Golgi apparatus)
   Genes: ST3GAL6
   KEGG R06037; MetaNetX MNXR104553 Closed in the default model.

38. MAR08280, EC 2.4.1.69
   GDP-L-fucose + lactoneotetraosylceramide => GDP + H+ + type II H glycolipid  (Golgi apparatus)
   Genes: FUT1 or FUT2
   MetaNetX MNXR99727 Closed in the default model.

39. MAR08281, EC 2.4.1.40
   type II H glycolipid + UDP-galactose => galfuc12gal14acglcgalgluside heparan sulfate + H+ + UDP  (Golgi apparatus)
   Genes: ABO
   MetaNetX MNXR95172 Closed in the default model.

40. MAR08284, EC 2.4.1.40
   type II H glycolipid + UDP-N-acetyl-D-galactosamine => acgalfuc12gal14acglcgalgluside heparan sulfate + H+ + UDP  (Golgi apparatus)
   Genes: ABO
   MetaNetX MNXR95174 Closed in the default model.

41. MAR08285, EC 2.4.1.-
   acgalfuc12gal14acglcgalgluside heparan sulfate + UDP-galactose => galacgalfuc12gal14acglcgalgluside heparan sulfate + H+ + UDP  (Golgi apparatus)
   Genes: B3GNT3
   MetaNetX MNXR96175 Closed in the default model.

42. MAR08286, EC 2.4.1.69
   galacgalfuc12gal14acglcgalgluside heparan sulfate + GDP-L-fucose => GDP + H+ + type III H glycolipid  (Golgi apparatus)
   Genes: FUT1 or FUT2
   MetaNetX MNXR99729 Closed in the default model.

43. MAR08288, EC 2.4.1.40
   type III H glycolipid + UDP-N-acetyl-D-galactosamine => H+ + type III A glycolipid + UDP  (Golgi apparatus)
   Genes: ABO
   KEGG R06197; MetaNetX MNXR95176 Closed in the default model.

44. MAR08287, EC 2.4.1.-
   GDP-L-fucose + type II H glycolipid => GDP + glycolipid + H+  (Golgi apparatus)
   Genes: FUT9
   MetaNetX MNXR99755 Closed in the default model.

45. Alpha- (1, 3)-Fucosyltransferase (MAR01141), EC 2.4.1.152
   GDP-L-fucose + type II H glycolipid => GDP + H+ + Ley Glycolipid  (Golgi apparatus)
   Genes: FUT9
   Evidence: PMID 10386598
   MetaNetX MNXR99751 Closed in the default model.

46. MAR08322, EC 2.4.1.-
   GDP-L-fucose + lactoneotetraosylceramide => GDP + H+ + lacto-N-fucopentaosyl-III-ceramide  (Golgi apparatus)
   Genes: FUT9
   MetaNetX MNXR99751 Closed in the default model.

47. MAR08325, EC 2.4.99.10
   CMP-N-acetylneuraminate + lactoneotetraosylceramide => CMP + H+ + sialyl-3-paragloboside  (Golgi apparatus)
   Genes: ST3GAL6
   MetaNetX MNXR104551 Closed in the default model.

48. MAR08326, EC 2.4.1.-
   GDP-L-fucose + sialyl-3-paragloboside => GDP + H+ + IV3NeuAc,III3Fuc-nLc4Cer  (Golgi apparatus)
   Genes: FUT9
   KEGG R06075; MetaNetX MNXR99753 Closed in the default model.

49. MAR08327, EC 2.4.99.-
   CMP-N-acetylneuraminate + sialyl-3-paragloboside => 3,8-LD1 + CMP + H+  (Golgi apparatus)
   Genes: ST8SIA5
   KEGG R06032; MetaNetX MNXR104590 Closed in the default model.